# Tryptophan metabolism - Corynebacterium glutamicum AR1
KEGG pathway cgq00380
Organism: Corynebacterium glutamicum AR1 (Prokaryotes > Bacteria > Actinomycetota > Corynebacterium)
Projected from a reference pathway through KEGG orthologs, so not all of it need apply to this organism.
Only part of this genome's gene assignments is listed here.
Class: Metabolism > Amino acid metabolism

## Reactions
  3-Hydroxyanthranilate => Cinnavalininate. 2 3-Hydroxyanthranilate + 4 Oxygen <=> Cinnavalininate + 2 Superoxide + 2 Hydrogen peroxide + 2 H+ (R02670, EC 1.11.1.6). Catalysed by catalase: CGLAR1_01575.
  Indole-3-acetaldehyde => Indole-3-acetate. Indole-3-acetaldehyde + NAD+ + H2O <=> Indole-3-acetate + NADH + H+ (R02678, EC 1.2.1.3). Catalysed by aldehyde dehydrogenase (NAD+): CGLAR1_03210, CGLAR1_12810.
  2-Oxoadipate => Glutaryl-CoA. 2-Oxoadipate + CoA + NAD+ <=> Glutaryl-CoA + CO2 + NADH + H+ (R01933, EC 1.2.1.-). Catalysed by dihydrolipoyl dehydrogenase: CGLAR1_02230.
  Glutaryl-CoA => Crotonoyl-CoA. Glutaryl-CoA + Electron-transferring flavoprotein <=> Crotonoyl-CoA + Reduced electron-transferring flavoprotein + CO2 (R02488, EC 1.3.8.6). Catalysed by glutaryl-CoA dehydrogenase: CGLAR1_01745.
  Acetoacetyl-CoA => Acetyl-CoA. 2 Acetyl-CoA <=> CoA + Acetoacetyl-CoA (R00238, EC 2.3.1.9). Catalysed by acetyl-CoA C-acetyltransferase: CGLAR1_06190, CGLAR1_11305.
  5-Hydroxyindoleacetaldehyde => 5-Hydroxyindoleacetate. 5-Hydroxyindoleacetaldehyde + NAD+ + H2O <=> 5-Hydroxyindoleacetate + H+ + NADH (R04903, EC 1.2.1.3). Catalysed by aldehyde dehydrogenase (NAD+): CGLAR1_03210, CGLAR1_12810.
